Nucleotide metabolism - Candidatus Midichloria mitochondrii
KEGG pathway mmn01232
Organism: Candidatus Midichloria mitochondrii (Prokaryotes > Bacteria > Alphaproteobacteria > Midichloria)
The steps and any description are KEGG's general ones. This genome's genes are matched to them by orthology.
Class: Pathway map

Deoxyribonucleotide biosynthesis, ADP/GDP/CDP/UDP => dATP/dGTP/dCTP/dUTP (module M00053, complete in this genome):
1) ADP => dADP. dADP + Thioredoxin disulfide + H2O <=> Thioredoxin + ADP (R02017, EC 1.17.4.1). Catalysed by ribonucleoside-diphosphate reductase alpha chain: nrdA (midi_00359); ribonucleoside-diphosphate reductase beta chain: nrdF (midi_00481).
2) dADP <=> dATP. ATP + dADP <=> ADP + dATP (R01137, EC 2.7.4.6). Catalysed by nucleoside-diphosphate kinase: ndk (midi_00098).
3) New starting compound: GDP => dGDP. dGDP + Thioredoxin disulfide + H2O <=> GDP + Thioredoxin (R02019, EC 1.17.4.1). Catalysed by ribonucleoside-diphosphate reductase alpha chain: nrdA; ribonucleoside-diphosphate reductase beta chain: nrdF.
4) dGDP <=> dGTP. ATP + dGDP <=> ADP + dGTP (R01857, EC 2.7.4.6). Catalysed by nucleoside-diphosphate kinase: ndk.
5) New starting compound: CDP => dCDP. dCDP + Thioredoxin disulfide + H2O <=> Thioredoxin + CDP (R02024, EC 1.17.4.1). Catalysed by ribonucleoside-diphosphate reductase alpha chain: nrdA; ribonucleoside-diphosphate reductase beta chain: nrdF.
6) dCDP <=> dCTP. ATP + dCDP <=> ADP + dCTP (R02326, EC 2.7.4.6). Catalysed by nucleoside-diphosphate kinase: ndk.
7) New starting compound: UDP <=> dUDP. dUDP + Thioredoxin disulfide + H2O <=> Thioredoxin + UDP (R02018, EC 1.17.4.1). Catalysed by ribonucleoside-diphosphate reductase alpha chain: nrdA; ribonucleoside-diphosphate reductase beta chain: nrdF.
8) dUDP <=> dUTP. ATP + dUDP <=> ADP + dUTP (R02331, EC 2.7.4.6). Catalysed by nucleoside-diphosphate kinase: ndk.

Pyrimidine deoxyribonucleotide biosynthesis, UDP => dTTP (module M00938, complete in this genome):
1) UDP <=> dUDP. Reaction R02018 (nrdA, nrdF), as in step 7 of module M00053.
2) dUDP <=> dUTP. Reaction R02331 (ndk), as in step 8 of module M00053.
3) dUTP => dUMP. dUTP + H2O <=> dUMP + Diphosphate (R02100, EC 3.6.1.23). Catalysed by dUTP diphosphatase: midi_01135.
4) dUMP => dTMP. 5,10-Methylenetetrahydrofolate + dUMP + NADPH + H+ <=> Tetrahydrofolate + dTMP + NADP+ (R06613, EC 2.1.1.148). Catalysed by thymidylate synthase (FAD): midi_00610.
5) dTMP => dTDP. ATP + dTMP <=> ADP + dTDP (R02094, EC 2.7.4.9). Catalysed by dTMP kinase: tmk (midi_00216).
6) dTDP <=> dTTP. ATP + dTDP <=> ADP + dTTP (R02093, EC 2.7.4.6). Catalysed by nucleoside-diphosphate kinase: ndk.

Pyrimidine ribonucleotide biosynthesis, UMP => UDP/UTP,CDP/CTP (module M00052, complete in this genome):
1) UMP <=> UDP. ATP + UMP <=> ADP + UDP (R00158, EC 2.7.4.22). Catalysed by uridylate kinase: pyrH (midi_00656).
2) UDP <=> UTP. ATP + UDP <=> ADP + UTP (R00156, EC 2.7.4.6). Catalysed by nucleoside-diphosphate kinase: ndk.
3) UTP => CTP. ATP + UTP + Ammonia <=> ADP + Orthophosphate + CTP (R00571, EC 6.3.4.2). Catalysed by CTP synthase: pyrG (midi_00708). Alternatively: ATP + UTP + L-Glutamine + H2O <=> ADP + Orthophosphate + CTP + L-Glutamate (R00573, EC 6.3.4.2). Catalysed by CTP synthase: pyrG.
4) CTP <=> CDP. ATP + CDP <=> ADP + CTP (R00570, EC 2.7.4.6). Catalysed by nucleoside-diphosphate kinase: ndk.

Adenine ribonucleotide biosynthesis, IMP => ADP,ATP (module M00049, partly present):
1) IMP => N6-(1,2-Dicarboxyethyl)-AMP. Reaction R01135. No gene is listed for this step.
2) N6-(1,2-Dicarboxyethyl)-AMP => AMP. Reaction R01083. No gene is listed for this step.
3) AMP <=> ADP. ATP + AMP <=> 2 ADP (R00127, EC 2.7.4.3). Catalysed by adenylate kinase: adk (midi_00044).
4) ADP <=> ATP. ATP + NDP <=> ADP + Nucleoside triphosphate (R00331, EC 2.7.4.6). Catalysed by nucleoside-diphosphate kinase: ndk.

Guanine ribonucleotide biosynthesis, IMP => GDP,GTP (module M00050, partly present):
1) IMP => Xanthosine 5'-phosphate. Reaction R01130. No gene is listed for this step.
2) Xanthosine 5'-phosphate => GMP. Reaction R01230 or R01231. No gene is listed for this step.
3) GMP <=> GDP. ATP + GMP <=> ADP + GDP (R00332, EC 2.7.4.8). Catalysed by guanylate kinase: gmk (midi_00192).
4) GDP <=> GTP. ATP + GDP <=> ADP + GTP (R00330, EC 2.7.4.6). Catalysed by nucleoside-diphosphate kinase: ndk.

Further reactions:
- Adenosine => Inosine. Adenosine + H2O <=> Inosine + Ammonia (R01560, EC 3.5.4.4). Catalysed by purine-nucleoside/S-methyl-5'-thioadenosine phosphorylase / adenosine deaminase: midi_00515.
- Inosine <=> Hypoxanthine. Inosine + Orthophosphate <=> Hypoxanthine + alpha-D-Ribose 1-phosphate (R01863, EC 2.4.2.1). Catalysed by purine-nucleoside/S-methyl-5'-thioadenosine phosphorylase / adenosine deaminase: midi_00515.
- Guanosine <=> Guanine. Guanosine + Orthophosphate <=> Guanine + alpha-D-Ribose 1-phosphate (R02147, EC 2.4.2.1). Catalysed by purine-nucleoside/S-methyl-5'-thioadenosine phosphorylase / adenosine deaminase: midi_00515.
- dGTP => Deoxyguanosine. dGTP + H2O <=> Deoxyguanosine + Triphosphate (R01856, EC 3.1.5.1). Catalysed by dGTPase: dgt (midi_00645).
- dGMP <=> dGDP. ATP + dGMP <=> ADP + dGDP (R02090, EC 2.7.4.8). Catalysed by guanylate kinase: gmk.
- CMP <=> CDP. ATP + CMP <=> ADP + CDP (R00512, EC 2.7.4.25). Catalysed by CMP/dCMP kinase: cmK (midi_00584).
- dCMP => dUMP. dCMP + H2O <=> dUMP + Ammonia (R01663, EC 3.5.4.12). Catalysed by dCMP deaminase: comEB (midi_00854).
- dUMP => dUDP. ATP + dUMP <=> ADP + dUDP (R02098, EC 2.7.4.9). Catalysed by dTMP kinase: tmk.
- dCMP <=> dCDP. ATP + dCMP <=> ADP + dCDP (R01665, EC 2.7.4.25). Catalysed by CMP/dCMP kinase: cmK.
- dTTP => dTMP. dTTP + H2O <=> dTMP + Diphosphate (R11323, EC 3.6.1.-). Catalysed by nucleoside triphosphate pyrophosphatase: maf (midi_00971).
- Adenosine <=> Adenine. Adenosine + Orthophosphate <=> Adenine + alpha-D-Ribose 1-phosphate (R01561, EC 2.4.2.1). Catalysed by purine-nucleoside/S-methyl-5'-thioadenosine phosphorylase / adenosine deaminase: midi_00515.
- UTP => UMP. UTP + H2O <=> UMP + Diphosphate (R00662, EC 3.6.1.-). Catalysed by nucleoside triphosphate pyrophosphatase: maf.
- CTP => CMP. CTP + H2O <=> CMP + Diphosphate (R00515, EC 3.6.1.-). Catalysed by nucleoside triphosphate pyrophosphatase: maf.
- dIDP <=> dITP. ATP + dIDP <=> ADP + dITP (R03530, EC 2.7.4.6). Catalysed by nucleoside-diphosphate kinase: ndk.
- IDP <=> ITP. ATP + IDP <=> ADP + ITP (R00722, EC 2.7.4.6). Catalysed by nucleoside-diphosphate kinase: ndk.
- dAMP <=> dADP. ATP + dAMP <=> ADP + dADP (R01547, EC 2.7.4.3). Catalysed by adenylate kinase: adk.

Modules complete in this genome:
- Pyrimidine ribonucleotide biosynthesis, UMP => UDP/UTP,CDP/CTP (M00052)
- Deoxyribonucleotide biosynthesis, ADP/GDP/CDP/UDP => dATP/dGTP/dCTP/dUTP (M00053)
- Pyrimidine deoxyribonucleotide biosynthesis, UDP => dTTP (M00938)
